Cysteine and methionine metabolism in Sphingomonas psychrotolerans
Subsystem of 1327635.0 (lanl/friendlyNets), a genome-scale metabolic model of Sphingomonas psychrotolerans. It holds 23 reactions and 25 genes.
The model file names no subsystems; reactions are grouped by the subsystem or pathway that their identifiers have in BiGG, VMH, KEGG or MetaCyc, so a group may be only a fragment of its pathway.

reaction | equation | compartment | EC | gene rule | PMID
acetyl-CoA:L-serine O-acetyltransferase | Acetyl-CoA + L-Serine → CoA + O-Acetyl-L-serine | cytosol | 2.3.1.30 | WP_100284587.1 | -
O3-acetyl-L-serine:hydrogen-sulfide 2-amino-2-carboxyethyltransferase | H2S + O-Acetyl-L-serine → Acetate + L-Cysteine | cytosol | 2.5.1.47, 2.5.1.65 | WP_100281154.1 | -
L-Cysteine:2-oxoglutarate aminotransferase | 2-Oxoglutarate + L-Cysteine ⇌ Mercaptopyruvate + L-Glutamate | cytosol | 2.6.1.1, 2.6.1.3 | WP_100281385.1 or WP_100280644.1 or WP_100282880.1 or WP_100283464.1 | -
O-Succinyl-L-homoserine succinate-lyase (adding cysteine) | L-Cysteine + O-Succinyl-L-homoserine ⇌ Succinate + H+ + (2R)-2-azaniumyl-4-{[(2R)-2-azaniumyl-2-carboxylatoethyl]sulfanyl}butanoate | cytosol | 2.5.1.48, 4.2.99.9 | WP_100282136.1 | -
O4-succinyl-L-homoserine:hydrogen sulfide S-(3-amino-3-carboxypropyl)transferase | O-Succinyl-L-homoserine + H2S → Succinate + Homocysteine | cytosol | 2.5.1.-, 2.5.1.48 | WP_100282136.1 | -
5-Methyltetrahydropteroyltri-L-glutamate:L-homocysteine S-methyltransferase | Homocysteine + 5-Methyltetrahydropteroyltri-L-glutamate ⇌ L-Methionine + Tetrahydropteroyltri-L-glutamate | cytosol | 2.1.1.14 | WP_100280533.1 | -
ATP:L-methionine S-adenosyltransferase | H2O + ATP + L-Methionine → Phosphate + PPi + S-Adenosyl-L-methionine + H+ | cytosol | 2.5.1.6 | WP_100283376.1 | -
S-adenosyl-L-methionine carboxy-lyase [(5-deoxy-5-adenosyl)(3-aminopropyl)methylsulfonium-forming] | S-Adenosyl-L-methionine + H+ → CO2 + S-Adenosylmethioninamine | cytosol | 4.1.1.50 | WP_100280524.1 | -
S-Adenosylmethioninamine:putrescine 3-aminopropyltransferase | S-Adenosylmethioninamine + Putrescine → Spermidine + H+ + 5-Methylthioadenosine | cytosol | 2.5.1.16 | WP_100283138.1 or WP_100280526.1 | -
S-methyl-5'-thioadenosine:phosphate S-methyl-5-thio-alpha-D-ribosyl-transferase | 5-Methylthioadenosine + Phosphate ⇌ Adenine + methylthioribose-1-phosphate | cytosol | 2.4.2.28 | WP_100283687.1 | -
5-Methylthio-5-deoxy-D-ribose-1-phosphate ketol-isomerase | methylthioribose-1-phosphate ⇌ methylthioribulose-1-phosphate | cytosol | 5.3.1.23 | WP_100280642.1 | -
S-Methyl-5-thio-D-ribulose-1-phosphate hydro-lyase | methylthioribulose-1-phosphate → 2,3-diketo5-methylthio-1-phosphopentane + H2O | cytosol | 4.2.1.109 | WP_100280639.1 | -
5-(methylthio)-2,3-dioxopentyl-phosphate phosphohydrolase (isomerizing) | H2O + 2,3-diketo5-methylthio-1-phosphopentane → Phosphate + 1,2-dihydroxy-3-keto-5-methylthiopentene | cytosol | 3.1.3.77 | WP_100280641.1 | -
1,2-dihydroxy-5-(methylthio)pent-1-en-3-one:oxygen oxidoreductase (formate-forming) | 1,2-dihydroxy-3-keto-5-methylthiopentene + O2 → 4-methylthio 2-oxobutyrate + Formate + 2 H+ | cytosol | 1.13.11.54 | WP_100280640.1 | -
2,3-diketo-5-methylthiopentyl-1-phosphate keto---enol-isomerase | 2,3-diketo5-methylthio-1-phosphopentane ⇌ 2-Hydroxy-3-keto-5-methylthiopentenyl-1-phosphate | cytosol | 3.1.3.77, 5.3.2.5 | WP_100280641.1 | -
2-hydroxy-5-(methylthio)-3-oxopent-1-enyl phosphate phosphohydrolase | 2-Hydroxy-3-keto-5-methylthiopentenyl-1-phosphate + H2O → Phosphate + 1,2-dihydroxy-3-keto-5-methylthiopentene | cytosol | 3.1.3.77, 3.1.3.87 | WP_100280641.1 | -
L-methionine:oxidized-thioredoxin S-oxidoreductase | H2O + L-Methionine + trdox ⇌ L-Methionine S-oxide + trdrd | cytosol | 1.8.4.13, 1.8.4.14 | WP_100283230.1 or WP_100284430.1 or WP_100282065.1 | -
O-acetyl-L-homoserine acetate-lyase (L-homocysteine forming) | O-Acetyl-L-homoserine + H2S2O3 + trdrd → Acetate + H+ + Sulfite + Homocysteine + trdox | cytosol | - | WP_100282136.1 | -
5-Methyltetrahydrofolate:L-homocysteine S-methyltransferase | Homocysteine + 5-Methyltetrahydrofolate ⇌ L-Methionine + Tetrahydrofolate | cytosol | 2.1.1.13 | WP_100282264.1 or WP_100282263.1 | -
L-methionine methanethiol-lyase (deaminating;2-oxobutanoate-forming) | H2O + L-Methionine ⇌ MTTL + NH3 + 2-Oxobutyrate | cytosol | 4.4.1.11 | WP_100283472.1 | -
S-Adenosyl-L-homocysteine hydrolase | H2O + S-Adenosyl-homocysteine ⇌ Homocysteine + Adenosine | cytosol | 3.3.1.1 | WP_100280663.1 | -
Acetyl-CoA:L-homoserine O-acetyltransferase | Acetyl-CoA + L-Homoserine → CoA + O-Acetyl-L-homoserine | cytosol | 2.3.1.31 | WP_100282854.1 | -
O-acetyl-L-homoserine:hydrogen sulfide S-(3-amino-3-carboxypropyl)transferase | H2S + O-Acetyl-L-homoserine → Acetate + Homocysteine | cytosol | 2.5.1.49, 4.2.99.10 | WP_100282136.1 | -

Genes: WP_100284587.1, WP_100281154.1, WP_100280639.1, WP_100280642.1, WP_100283687.1, WP_100282136.1, WP_100280533.1, WP_100283376.1, WP_100281385.1, WP_100280644.1, WP_100282880.1, WP_100283464.1, WP_100283230.1, WP_100284430.1, WP_100282065.1, WP_100282854.1, WP_100283472.1, WP_100280640.1, WP_100280641.1, WP_100282264.1, WP_100282263.1, WP_100283138.1, WP_100280526.1, WP_100280663.1, WP_100280524.1